Nicotinate and nicotinamide metabolism in Pongo abelii
Subsystem of Path2Models BMID000000140269, a genome-scale metabolic model of Pongo abelii. It holds 22 reactions and 27 genes.
The model assigns no subsystems; reactions are grouped by the KEGG pathway of their KEGG reaction, so a group may be only a fragment of its pathway. Arrows are two-way because the pipeline did not curate directions.

1. Nicotinate-nucleotide:pyrophosphate phosphoribosyltransferase (carboxylating), EC 2.4.2.19
   2 H(+) + 5-phosphoribosyl diphosphate + quinolinate(2-) <=> diphosphate(3-) + CO(2) + nicotinate beta-D-ribonucleotide  (intracellular)
   Genes: QPRT
   KEGG R03348

2. Deamino-NAD+ nucleotidohydrolase, EC 3.6.1.22, 3.6.1.9
   H2O + deamido-NAD(2-) <=> 2 H(+) + AMP + nicotinate beta-D-ribonucleotide  (intracellular)
   Genes: NUDT12 or ENPP3 or ENPP1
   KEGG R03004

3. Nicotinate D-ribonucleotide phosphohydrolase, EC 3.1.3.5
   nicotinate beta-D-ribonucleotide + H2O <=> beta-D-ribosylnicotinate + phosphate  (intracellular)
   Genes: NT5C2 or NT5M or NT5C3A or NT5C3B or NT5C or NT5C1A or NT5C1B or NT5E
   KEGG R03346

4. ATP:beta-D-ribosylnicotinate 5-phosphotransferase, EC 2.7.1.173
   H(+) + nicotinate beta-D-ribonucleotide + ADP <=> beta-D-ribosylnicotinate + ATP  (intracellular)
   Genes: NMRK1 or NMRK2
   KEGG R03347

5. Nicotinate D-ribonucleoside:orthophosphate ribosyltransferase, EC 2.4.2.1
   H(+) + nicotinate + alpha-D-ribose 1-phosphate(2-) <=> beta-D-ribosylnicotinate + phosphate  (intracellular)
   Genes: 100454110
   KEGG R02295

6. ATP:nicotinamide-nucleotide adenylyltransferase, EC 2.7.7.1, 2.7.7.18
   H(+) + nicotinate beta-D-ribonucleotide + ATP <=> diphosphate(3-) + deamido-NAD(2-)  (intracellular)
   Genes: NMNAT2 or NMNAT1 or NMNAT3
   KEGG R03005

7. Deamido-NAD+:L-glutamine amido-ligase (AMP-forming), EC 6.3.1.5, 6.3.5.1
   H2O + ATP + deamido-NAD(2-) + L-glutamine zwitterion <=> H(+) + diphosphate(3-) + AMP + NAD(+) + L-glutamate  (intracellular)
   Genes: NADSYN1 or NADSYN1
   KEGG R00257

8. NAD+ phosphohydrolase, EC 3.6.1.22, 3.6.1.9, 6.5.1.2
   H2O + NAD(+) <=> 2 H(+) + AMP + beta-nicotinamide D-ribonucleotide  (intracellular)
   Genes: NUDT12 or ENPP3 or ENPP1
   KEGG R00103

9. ATP:nicotinamide-nucleotide adenylyltransferase, EC 2.7.7.1, 2.7.7.18
   H(+) + ATP + beta-nicotinamide D-ribonucleotide <=> diphosphate(3-) + NAD(+)  (intracellular)
   Genes: NMNAT2 or NMNAT1 or NMNAT3
   KEGG R00137

10. NAD nucleosidase, mitochondrial, EC 3.2.2.5, 3.2.2.6, 3.5.1.-
   H2O + NAD(+) <=> H(+) + nicotinamide + ADP-D-ribose  (intracellular)
   Genes: BST1 or CD38
   KEGG R00102

11. NADP+ glycohydrolase, EC 3.2.2.5, 3.2.2.6
   H2O + NADP(+) <=> H(+) + nicotinamide + ADP-ribose 2'-phosphate  (intracellular)
   Genes: BST1 or CD38
   KEGG R00119

12. N-Ribosylnicotinamide:orthophosphate ribosyltransferase, EC 2.4.2.1
   H(+) + nicotinamide + alpha-D-ribose 1-phosphate(2-) <=> beta-nicotinamide D-riboside + phosphate  (intracellular)
   Genes: 100454110
   KEGG R02294

13. Nicotinamide ribonucleotide phosphohydrolase, EC 3.1.3.5
   H2O + beta-nicotinamide D-ribonucleotide <=> beta-nicotinamide D-riboside + phosphate  (intracellular)
   Genes: NT5C2 or NT5M or NT5C3A or NT5C3B or NT5C or NT5C1A or NT5C1B or NT5E
   KEGG R02323

14. ATP:N-ribosylnicotinamide 5'-phosphotransferase, EC 2.7.1.22
   H(+) + beta-nicotinamide D-ribonucleotide + ADP <=> beta-nicotinamide D-riboside + ATP  (intracellular)
   Genes: NMRK1 or NMRK2
   KEGG R02324

15. nicotinamide-D-ribonucleotide:diphosphate phospho-alpha-D-ribosyltransferase, EC 2.4.2.12
   H(+) + nicotinamide + 5-phosphoribosyl diphosphate <=> diphosphate(3-) + beta-nicotinamide D-ribonucleotide  (intracellular)
   Genes: NAMPT
   KEGG R01271

16. Nicotinate D-ribonucleotide:diphosphate phosphoribosyltransferase, EC 2.4.2.11
   H(+) + nicotinate + 5-phosphoribosyl diphosphate <=> diphosphate(3-) + nicotinate beta-D-ribonucleotide  (intracellular)
   Genes: NAPRT
   KEGG R01724

17. deamido-NAD+:ammonia ligase (AMP-forming), EC 6.3.1.5, 6.3.5.1
   H(+) + diphosphate(3-) + AMP + NAD(+) <=> NH4(+) + ATP + deamido-NAD(2-)  (intracellular)
   Genes: NADSYN1 or NADSYN1
   KEGG R00189

18. S-Adenosyl-L-methionine:nicotinamide N-methyltransferase, EC 2.1.1.1
   S-adenosyl-L-homocysteine + 1-methylnicotinamide <=> S-adenosyl-L-methionine + nicotinamide  (intracellular)
   Genes: NNMT
   KEGG R01269

19. ATP:NAD+ 2'-phosphotransferase, EC 2.7.1.23
   H(+) + NADP(+) + ADP <=> ATP + NAD(+)  (intracellular)
   Genes: NADK or NNT
   KEGG R00104

20. NADPH:NAD+ oxidoreductase, EC 1.6.1.1, 1.6.1.2
   NADPH + NAD(+) <=> NADH(2-) + NADP(+)  (intracellular)
   Genes: NNT or NADK
   KEGG R00112

21. Aldehyde:oxygen oxidoreductase, EC 1.2.3.1
   H2O + 1-methylnicotinamide + dioxygen <=> H(+) + hydrogen peroxide + N-methyl-6-pyridone-3-carboxamide  (intracellular)
   Genes: 100172665
   KEGG R08408

22. Aldehyde:oxygen oxidoreductase, EC 1.2.3.1
   H2O + 1-methylnicotinamide + dioxygen <=> H(+) + hydrogen peroxide + N-methyl-4-pyridone-3-carboxamide  (intracellular)
   Genes: 100172665
   KEGG R04085